One subsystem of K. phaffi model iMT1026 Near - zero (bcoltman/Kphaffii_NearZero), a genome-scale metabolic model of Komagataella phaffii GS115: 5 reactions and 2 genes.

reaction | equation | compartment | EC | gene rule | PMID
O-succinylhomoserine lyase (elimination), reversible | H2O + O-Succinyl-L-homoserine <=> H+ + Ammonium + Succinate + 2-Oxobutanoate | cytosol | 4.2.99.9 | - | -
O-acetylhomoserine (thiol)-lyase | Hydrogen sulfide + O-Acetyl-L-homoserine => H+ + L-Homocysteine + Acetate | cytosol | 2.5.1.49 | PAS_chr4_0330 | -
homoserine O-trans-acetylase | Acetyl-CoA + L-Homoserine <=> CoA + O-Acetyl-L-homoserine | mitochondria | 2.3.1.31 | PAS_chr2-1_0383 | -
methylthioadenosine nucleosidase | H2O + 5-Methylthioadenosine => Adenine + 5-Methylthio-D-ribose | cytosol | 3.2.2.9 | - | -
5-methylthioribose kinase | ATP + 5-Methylthio-D-ribose <=> H+ + ADP + 5-Methylthio-5-deoxy-D-ribose 1-phosphate | cytosol | 2.7.1.100 | - | -

Genes: PAS_chr4_0330, PAS_chr2-1_0383

Subsystem: Methionine metabolism